Phenylalanine, tyrosine and tryptophan biosynthesis in Desulforamulus ruminis DSM 2154
Subsystem of KBase model GCF_000215085.1, a genome-scale metabolic model of Desulforamulus ruminis DSM 2154. It holds 19 reactions and 19 genes.
The model file names no subsystems; reactions are grouped by the subsystem or pathway that their identifiers have in BiGG, VMH, KEGG or MetaCyc, so a group may be only a fragment of its pathway.

1. ATP:shikimate 3-phosphotransferase (rxn01739_c0), EC 2.7.1.71
   ATP + Shikimate <=> ADP + H+ + 3-phosphoshikimate  (cytosol)
   Genes: DESRU_RS15745

2. Phosphoenolpyruvate:3-phosphoshikimate 5-O-(1-carboxyvinyl)-transferase (rxn02476_c0), EC 2.5.1.19
   Phosphoenolpyruvate + 3-phosphoshikimate <=> Phosphate + 5-O--1-Carboxyvinyl-3-phosphoshikimate  (cytosol)
   Genes: DESRU_RS14950

3. 5-O-(1-Carboxyvinyl)-3-phosphoshikimate phosphate-lyase (chorismate-forming) (rxn01255_c0), EC 4.2.3.5
   5-O--1-Carboxyvinyl-3-phosphoshikimate => Phosphate + Chorismate  (cytosol)
   Genes: DESRU_RS15750

4. Chorismate pyruvate-lyase (amino-accepting) (rxn00727_c0), EC 4.1.3.27
   L-Glutamine + Chorismate => Pyruvate + L-Glutamate + H+ + Anthranilate  (cytosol)
   Genes: DESRU_RS06930 and DESRU_RS06925

5. N-(5-Phospho-D-ribosyl)anthranilate:pyrophosphate phosphoribosyl-transferase (rxn00791_c0), EC 2.4.2.18
   Anthranilate + PRPP => PPi + H+ + N-5-phosphoribosyl-anthranilate  (cytosol)
   Genes: DESRU_RS06935

6. N-(5-Phospho-beta-D-ribosyl)anthranilate ketol-isomerase (rxn02508_c0), EC 5.3.1.24
   N-5-phosphoribosyl-anthranilate <=> 1-(2-carboxyphenylamino)-1-deoxyribulose 5-phosphate  (cytosol)
   Genes: DESRU_RS06945

7. 1-(2-Carboxyphenylamino)-1-deoxy-D-ribulose-5-phosphate carboxy-lyase(cyclizing) (rxn02507_c0), EC 4.1.1.48
   H+ + 1-(2-carboxyphenylamino)-1-deoxyribulose 5-phosphate => H2O + CO2 + Indoleglycerol phosphate  (cytosol)
   Genes: DESRU_RS06940

8. (1S,2R)-1-C-(indol-3-yl)glycerol 3-phosphate D-glyceraldehyde-3-phosphate-lyase (rxn01682_c0), EC 4.1.2.8, 4.2.1.20
   Indoleglycerol phosphate <=> Glyceraldehyde3-phosphate + indol  (cytosol)
   Genes: DESRU_RS06950 and DESRU_RS06955

9. L-serine hydro-lyase (adding indole; L-tryptophan-forming) (rxn00474_c0), EC 4.2.1.122, 4.2.1.20
   L-Serine + indol => H2O + L-Tryptophan  (cytosol)
   Genes: DESRU_RS06950 and DESRU_RS06955

10. Chorismate pyruvatemutase (rxn01256_c0), EC 5.4.99.5
   Chorismate => Prephenate  (cytosol)
   Genes: DESRU_RS14970

11. Prephenate:NAD+ oxidoreductase(decarboxylating) (rxn01268_c0), EC 1.3.1.12
   NAD + Prephenate => NADH + CO2 + p-hydroxyphenylpyruvate  (cytosol)
   Genes: DESRU_RS14955

12. Prephenate:NADP+ oxidoreductase(decarboxylating) (rxn01269_c0), EC 1.3.1.13
   NADP + Prephenate => NADPH + CO2 + p-hydroxyphenylpyruvate  (cytosol)
   Genes: DESRU_RS14955

13. prephenate hydro-lyase (decarboxylating; phenylpyruvate-forming) (rxn01000_c0), EC 4.2.1.51, 4.2.1.91
   H+ + Prephenate => H2O + CO2 + Phenylpyruvate  (cytosol)
   Genes: DESRU_RS13125

14. L-arogenate:2-oxoglutarate aminotransferase (rxn01270_c0), EC 2.6.1.57, 2.6.1.78
   Oxaloacetate + Pretyrosine <=> L-Aspartate + Prephenate  (cytosol)
   Genes: DESRU_RS14965

15. chorismate pyruvate-lyase (amino-accepting; anthranilate-forming) (rxn00726_c0), EC 4.1.3.27
   NH3 + Chorismate => H2O + Pyruvate + H+ + Anthranilate  (cytosol)
   Genes: DESRU_RS06930 and DESRU_RS06925

16. Shikimate:NADP+ 3-oxidoreductase (rxn01740_c0), EC 1.1.1.25, 1.1.1.282
   NADP + Shikimate <=> NADPH + H+ + 3-Dehydroshikimate  (cytosol)
   Genes: DESRU_RS15755

17. Phosphoenolpyruvate:D-erythrose-4-phosphate C-(1-carboxyvinyl)transferase (phosphate hydrolysing, 2-carboxy-2-oxoethyl-forming) (rxn01332_c0), EC 2.5.1.54, 4.1.2.15
   H2O + Phosphoenolpyruvate + D-Erythrose4-phosphate => Phosphate + DAHP  (cytosol)
   Genes: DESRU_RS14960 and DESRU_RS15635

18. 2-Dehydro-3-deoxy-D-arabino-heptonate 7-phosphate phosphate-lyase (cyclyzing) (rxn02212_c0), EC 4.2.3.4
   DAHP => Phosphate + 5-Dehydroquinate  (cytosol)
   Genes: DESRU_RS15740

19. 3-Dehydroquinate hydro-lyase (rxn02213_c0), EC 4.2.1.10
   5-Dehydroquinate => H2O + 3-Dehydroshikimate  (cytosol)
   Genes: DESRU_RS15655